Murein Recycling in an organism or community that the file does not name
Subsystem of SRR9222241.asm1 (Gibbons-Lab/2021_microbiome_course_data), a genome-scale metabolic model of an organism or community that the file does not name. It holds 26 reactions and 22 genes.
The model file names no subsystems; reactions are grouped by the subsystem or pathway that their identifiers have in BiGG, VMH, KEGG or MetaCyc, so a group may be only a fragment of its pathway.

1. D-alanine-D-alanine dipeptidase (ALAALAD), EC 3.4.13.22
   D-Alanyl-D-alanine + H2O -> 2 D-Alanine  (cytosol)
   Genes: k79_100_89 or k79_72_16

2. L-alanyl-gamma-L-glutamate peptidase (LALGP), EC 3.4.13.18
   L-alanine-L-glutamate + H2O -> L-Alanine + L-Glutamate  (cytosol)
   Genes: k79_31_41 or k79_9_49

3. Murein D,D-endopeptidase (murein5px4p) (periplasm) (MDDEP3pp)
   H2O + Two disacharide linked murein units, pentapeptide crosslinked tetrapeptide (A2pm->D-ala) (middle of chain) -> Two linked disacharide pentapeptide and tetrapeptide murein units (uncrosslinked, middle of chain)  (periplasm)
   Genes: k79_100_78 or k79_41_73

4. Murein D,D-endopeptidase (murein4px4px4p) (periplasm) (MDDEP4pp)
   H2O + Three disacharide linked murein units (tetrapeptide crosslinked tetrapeptide (A2pm->D-ala) & tetrapeptide corsslinked tetrapeptide (A2pm->D-ala)) (middle of chain) -> Three disacharide linked murein units (tetrapeptide crosslinked tetrapeptide (A2pm->D-ala), one uncrosslinked tetrapaptide) (middle of chain)  (periplasm)
   Genes: k79_100_78 or k79_41_73

5. Murein lytic transglycosylase (murein4px4p4p) (periplasm) (MLTGY4pp)
   Three disacharide linked murein units (tetrapeptide crosslinked tetrapeptide (A2pm->D-ala), one uncrosslinked tetrapaptide) (middle of chain) -> N-Acetyl-D-glucosamine(anhydrous)N-Acetylmuramyl-tetrapeptide + Two disacharide linked murein units, tetrapeptide corsslinked tetrapeptide (A2pm->D-ala) (middle of chain)  (periplasm)

6. N-Acetyl-D-glucosamine(anhydrous)N-Acetylmuramyl-tetrapeptide amidase (periplasm) (AGM4PApp)
   N-Acetyl-D-glucosamine(anhydrous)N-Acetylmuramyl-tetrapeptide + H2O -> L-alanine-D-glutamate-meso-2,6-diaminoheptanedioate-D-alanine + N-Acetyl-D-glucosamine(anhydrous)N-Acetylmuramic acid  (periplasm)
   Genes: k79_41_15 or k79_7_10 or k79_97_24

7. Tetrapeptide (LalaDgluMdapDala) transport via ABC system (periplasm) (4PEPTabcpp)
   L-alanine-D-glutamate-meso-2,6-diaminoheptanedioate-D-alanine [periplasm] + ATP [cytosol] + H2O [cytosol] -> L-alanine-D-glutamate-meso-2,6-diaminoheptanedioate-D-alanine [cytosol] + ADP [cytosol] + H+ [cytosol] + Phosphate [cytosol]
   Genes: k79_82_10 or k79_94_77 or (k79_52_21 and k79_82_10 and k79_94_77) or (k79_82_11 and k79_82_9 and k79_92_18) or (k79_82_11 and k79_82_9 and k79_92_18 and k79_96_10)

8. Tetrapeptide L,D-carboxypeptidase (4PCP)
   L-alanine-D-glutamate-meso-2,6-diaminoheptanedioate-D-alanine + H2O -> L-alanine-D-glutamate-meso-2,6-diaminoheptanedioate + D-Alanine  (cytosol)
   Genes: k79_83_94 or k79_88_63

9. UDP-N-acetylmuramate:L-alanyl-gamma-D-glutamyl-meso-diaminopimelate ligase (UM3PL)
   L-alanine-D-glutamate-meso-2,6-diaminoheptanedioate + ATP + UDP-N-acetylmuramate -> ADP + H+ + Phosphate + UDP-N-acetylmuramoyl-L-alanyl-D-gamma-glutamyl-meso-2,6-diaminopimelate  (cytosol)
   Genes: k79_108_76

10. UDP-N-acetylmuramate:L-alanyl-gamma-D-glutamyl-meso-diaminopimelate-D-alanine ligase (UM4PL)
   L-alanine-D-glutamate-meso-2,6-diaminoheptanedioate-D-alanine + ATP + UDP-N-acetylmuramate -> ADP + H+ + Phosphate + UDP-N-acetylmuramoyl-L-alanyl-D-gamma-glutamyl-meso-2,6-diaminopimelate-D-alanine  (cytosol)
   Genes: k79_108_76

11. UDP-N-acetylmuramoyl-L-alanyl-D-gamma-glutamyl-meso-2,6-diaminopimelate-D-alanine L,D-carboxypeptidase (UM4PCP)
   H2O + UDP-N-acetylmuramoyl-L-alanyl-D-gamma-glutamyl-meso-2,6-diaminopimelate-D-alanine -> D-Alanine + UDP-N-acetylmuramoyl-L-alanyl-D-gamma-glutamyl-meso-2,6-diaminopimelate  (cytosol)
   Genes: k79_83_94 or k79_88_63

12. GlcNAc-anhMurNAc tetrapeptide transport in via proton symport (periplasm) (AGM4Pt2pp)
   N-Acetyl-D-glucosamine(anhydrous)N-Acetylmuramyl-tetrapeptide [periplasm] + H+ [periplasm] -> N-Acetyl-D-glucosamine(anhydrous)N-Acetylmuramyl-tetrapeptide [cytosol] + H+ [cytosol]

13. N-Acetyl-D-glucosamine(anhydrous)N-Acetylmuramyl-tetrapeptide L,D-carboxypeptidase (AGM4PCP)
   N-Acetyl-D-glucosamine(anhydrous)N-Acetylmuramyl-tetrapeptide + H2O -> D-Alanine + N-Acetyl-D-glucosamine(anhydrous)N-Acetylmuramyl-tripeptide  (cytosol)
   Genes: k79_83_94 or k79_88_63

14. N-Acetyl-D-glucosamine(anhydrous)N-Acetylmuramyl-tripeptide amidase (AGM3PA)
   N-Acetyl-D-glucosamine(anhydrous)N-Acetylmuramyl-tripeptide + H2O -> L-alanine-D-glutamate-meso-2,6-diaminoheptanedioate + N-Acetyl-D-glucosamine(anhydrous)N-Acetylmuramic acid  (cytosol)

15. N-Acetyl-D-glucosamine(anhydrous)N-Acetylmuramyl beta -1,4-N-acetylglucosaminidase (AGMH)
   N-Acetyl-D-glucosamine(anhydrous)N-Acetylmuramic acid + H2O -> N-Acetyl-D-glucosamine + 1,6-anhydrous-N-Acetylmuramate  (cytosol)

16. N-acetylglucosamine kinase (ACGAMK), EC 2.7.1.59
   N-Acetyl-D-glucosamine + ATP -> N-Acetyl-D-glucosamine 6-phosphate + ADP + H+  (cytosol)
   Genes: k79_41_7 or k79_92_24

17. 1,6-anhydrous-N-Acetylmuramate kinase (ANHMK)
   1,6-anhydrous-N-Acetylmuramate + ATP + H2O -> N-acetylmuramate 6-phosphate + ADP + H+  (cytosol)

18. N-Acetyl-D-glucosamine(anhydrous)N-Acetylmuramyl-tetrapeptide beta -1,4-N-acetylglucosaminidase (AGM4PH)
   N-Acetyl-D-glucosamine(anhydrous)N-Acetylmuramyl-tetrapeptide + H2O -> N-Acetyl-D-glucosamine + 1,6-anhydrous-N-Acetylmuramyl-tetrapeptide  (cytosol)

19. Anhydrous-N-Acetylmuramyl-tetrapeptide L,D-carboxypeptidase (AM4PCP)
   1,6-anhydrous-N-Acetylmuramyl-tetrapeptide + H2O -> D-Alanine + 1,6-anhydrous-N-Acetylmuramyl-tripeptide  (cytosol)
   Genes: k79_83_94 or k79_88_63

20. Anhydrous-N-Acetylmuramyl-tripeptide amidase (AM3PA)
   1,6-anhydrous-N-Acetylmuramyl-tripeptide + H2O -> L-alanine-D-glutamate-meso-2,6-diaminoheptanedioate + 1,6-anhydrous-N-Acetylmuramate  (cytosol)

21. Murein D,D-endopeptidase (murein4px4p) (periplasm) (MDDEP1pp)
   H2O + Two disacharide linked murein units, tetrapeptide corsslinked tetrapeptide (A2pm->D-ala) (middle of chain) -> Two linked disacharide tetrapeptide murein units (uncrosslinked, middle of chain)  (periplasm)
   Genes: k79_100_78 or k79_41_73

22. Murein lytic transglycosylase (murein4p4p) (periplasm) (MLTGY1pp)
   Two linked disacharide tetrapeptide murein units (uncrosslinked, middle of chain) -> 2 N-Acetyl-D-glucosamine(anhydrous)N-Acetylmuramyl-tetrapeptide  (periplasm)

23. Murein L,D-endopeptidase (murein5px3p) (periplasm) (MLDEP2pp)
   H2O + Two disacharide linked murein units, pentapeptide corsslinked tripeptide (A2pm->A2pm) (middle of chain) -> Two linked disacharide pentapeptide and tripeptide murein units (uncrosslinked, middle of chain)  (periplasm)
   Genes: k79_41_73 or k79_7_3

24. Murein lytic transglycosylase (murein4p3p) (periplasm) (MLTGY2pp)
   Two linked disacharide tetrapeptide and tripeptide murein units (uncrosslinked, middle of chain) -> N-Acetyl-D-glucosamine(anhydrous)N-Acetylmuramyl-tripeptide + N-Acetyl-D-glucosamine(anhydrous)N-Acetylmuramyl-tetrapeptide  (periplasm)

25. N-Acetyl-D-glucosamine(anhydrous)N-Acetylmuramyl-tripeptide amidase (periplasm) (AGM3PApp)
   N-Acetyl-D-glucosamine(anhydrous)N-Acetylmuramyl-tripeptide + H2O -> L-alanine-D-glutamate-meso-2,6-diaminoheptanedioate + N-Acetyl-D-glucosamine(anhydrous)N-Acetylmuramic acid  (periplasm)
   Genes: k79_41_15 or k79_7_10 or k79_97_24

26. Tripeptide (LalaDgluMdap) transport via ABC system (periplasm) (3PEPTabcpp)
   L-alanine-D-glutamate-meso-2,6-diaminoheptanedioate [periplasm] + ATP [cytosol] + H2O [cytosol] -> L-alanine-D-glutamate-meso-2,6-diaminoheptanedioate [cytosol] + ADP [cytosol] + H+ [cytosol] + Phosphate [cytosol]
   Genes: k79_82_10 or k79_94_77 or (k79_52_21 and k79_82_10 and k79_94_77) or (k79_82_11 and k79_82_9 and k79_92_18 and k79_96_10)